Cardiolipin Biosynthesis CL(20:4(5Z,8Z,11Z,14Z)/18:2(9Z,12Z)/22:5(4Z,7Z,10Z,13Z,16Z)/22:5(7Z,10Z,13Z,16Z,19Z)) (SMP0029686, PW030563)

Organism: Homo sapiens
Category: Metabolite Pathway / Metabolic

Description:
Cardiolipin (CL) is an important component of the inner mitochondrial membrane where it constitutes about 20% of the total lipid composition. It is essential for the optimal function of numerous enzymes that are involved in mitochondrial energy metabolism. (Wikipedia) Cardiolipin biosynthesis occurs mainly in the mitochondria, but there also exists an alternative synthesis route for CDP-diacylglycerol that takes place in the endoplasmic reticulum. This second route may supplement this pathway. All membrane-localized enzymes are coloured dark green in the image. First, dihydroxyacetone phosphate (or glycerone phosphate) from glycolysis is used by the cytosolic enzyme glycerol-3-phosphate dehydrogenase [NAD(+)] to synthesize sn-glycerol 3-phosphate. Second, the mitochondrial outer membrane enzyme glycerol-3-phosphate acyltransferase esterifies an acyl-group to the sn-1 position of sn-glycerol 3-phosphate to form 1-acyl-sn-glycerol 3-phosphate (lysophosphatidic acid or LPA). Third, the enzyme 1-acyl-sn-glycerol-3-phosphate acyltransferase converts LPA into phosphatidic acid (PA or 1,2-diacyl-sn-glycerol 3-phosphate) by esterifying an acyl-group to the sn-2 position of the glycerol backbone. PA is then transferred to the inner mitochondrial membrane to continue cardiolipin synthesis. Fourth, magnesium-dependent phosphatidate cytidylyltransferase catalyzes the conversion of PA into CDP-diacylglycerol. Fifth, CDP-diacylglycerol--glycerol-3-phosphate 3-phosphatidyltransferase synthesizes phosphatidylglycerophosphate (PGP). Sixth, phosphatidylglycerophosphatase and protein-tyrosine phosphatase dephosphorylates PGP to form phosphatidylglycerol (PG). Last, cardiolipin synthase catalyzes the synthesis of cardiolipin by transferring a phosphatidyl group from a second CDP-diacylglycerol to PG. It requires a divalent metal cation cofactor.

Proteins:
Phosphatidate cytidylyltransferase 2 (CDS2, O95674); Cardiolipin synthase (CRLS1, Q9UJA2); CDP-diacylglycerol--glycerol-3-phosphate 3-phosphatidyltransferase, mitochondrial (PGS1, Q32NB8); Glycerol-3-phosphate acyltransferase 1, mitochondrial (GPAM, Q9HCL2); Glycerol-3-phosphate dehydrogenase [NAD(+)], cytoplasmic (GPD1, P21695); Phosphatidylglycerophosphatase and protein-tyrosine phosphatase 1 (PTPMT1, Q8WUK0); 1-acyl-sn-glycerol-3-phosphate acyltransferase epsilon (AGPAT5, Q9NUQ2)

Metabolites:
Arachidonyl-CoA; CDP-DG(20:4(5Z,8Z,11Z,14Z)/18:2(9Z,12Z)); CDP-DG(22:5(4Z,7Z,10Z,13Z,16Z)/22:5(7Z,10Z,13Z,16Z,19Z)); CL(20:4(5Z,8Z,11Z,14Z)/18:2(9Z,12Z)/22:5(4Z,7Z,10Z,13Z,16Z)/22:5(7Z,10Z,13Z,16Z,19Z)); Coenzyme A; Cytidine monophosphate; Cytidine triphosphate; Dihydroxyacetone phosphate; Glycerol 3-phosphate; Hydrogen Ion; LPA(20:4(5Z,8Z,11Z,14Z)/0:0); Linoleoyl-CoA; NAD; NADH; PA(20:4(5Z,8Z,11Z,14Z)/18:2(9Z,12Z)); PG(20:4(5Z,8Z,11Z,14Z)/18:2(9Z,12Z)); PGP(20:4(5Z,8Z,11Z,14Z)/18:2(9Z,12Z)); Phosphate; Pyrophosphate; Water

Reactions:
1. NADH + Dihydroxyacetone phosphate + Hydrogen Ion => NAD + Glycerol 3-phosphate; catalysed by Glycerol-3-phosphate dehydrogenase [NAD(+)], cytoplasmic (GPD1)
2. Arachidonyl-CoA + Glycerol 3-phosphate => Coenzyme A + LPA(20:4(5Z,8Z,11Z,14Z)/0:0); catalysed by Glycerol-3-phosphate acyltransferase 1, mitochondrial (GPAM)
3. Linoleoyl-CoA + LPA(20:4(5Z,8Z,11Z,14Z)/0:0) => PA(20:4(5Z,8Z,11Z,14Z)/18:2(9Z,12Z)) + Coenzyme A; catalysed by 1-acyl-sn-glycerol-3-phosphate acyltransferase epsilon (AGPAT5)
4. PA(20:4(5Z,8Z,11Z,14Z)/18:2(9Z,12Z)) + Cytidine triphosphate => CDP-DG(20:4(5Z,8Z,11Z,14Z)/18:2(9Z,12Z)) + Pyrophosphate; catalysed by Phosphatidate cytidylyltransferase 2 (CDS2); EC 2.7.7.41
5. CDP-DG(20:4(5Z,8Z,11Z,14Z)/18:2(9Z,12Z)) + Glycerol 3-phosphate => Cytidine monophosphate + PGP(20:4(5Z,8Z,11Z,14Z)/18:2(9Z,12Z)); catalysed by CDP-diacylglycerol--glycerol-3-phosphate 3-phosphatidyltransferase, mitochondrial (PGS1); EC 2.7.8.5
6. Water + PGP(20:4(5Z,8Z,11Z,14Z)/18:2(9Z,12Z)) => PG(20:4(5Z,8Z,11Z,14Z)/18:2(9Z,12Z)) + Phosphate; catalysed by Phosphatidylglycerophosphatase and protein-tyrosine phosphatase 1 (PTPMT1)
7. PG(20:4(5Z,8Z,11Z,14Z)/18:2(9Z,12Z)) + CDP-DG(22:5(4Z,7Z,10Z,13Z,16Z)/22:5(7Z,10Z,13Z,16Z,19Z)) => Cytidine monophosphate + CL(20:4(5Z,8Z,11Z,14Z)/18:2(9Z,12Z)/22:5(4Z,7Z,10Z,13Z,16Z)/22:5(7Z,10Z,13Z,16Z,19Z)); catalysed by Cardiolipin synthase (CRLS1)

Linked pathways:
Glycolysis via Dihydroxyacetone phosphate

References:
PMID 16678169, PMID 21173190, PMID 22409430, PMID 18238778, PMID 16460752, PMID 24549054, PMID 7772607, PMID 14702039, PMID 17974005